Biotin metabolism in Actinomyces sp. oral taxon 448
Subsystem of 712124.0 (lanl/friendlyNets), a genome-scale metabolic model of Actinomyces sp. oral taxon 448. It holds 3 reactions.
The model file names no subsystems; reactions are grouped by the subsystem or pathway that their identifiers have in BiGG, VMH, KEGG or MetaCyc, so a group may be only a fragment of its pathway.

1. pimelyl-[acyl-carrier protein] methyl ester hydrolase (rxn16573_c0), EC 3.1.1.85
   O-[S-(6-methoxycarbonylhexanoyl)pantetheine-4'-phosphoryl]-L-serine(1-) residue + H2O -> Methanol + 7-Hydroxy-7-oxoheptanoyl-[acyl-carrier protein]  (cytosol)

2. RXN-11484 (rxn21864_c0), EC 2.3.1.47
   L-Alanine + H+ + 7-Hydroxy-7-oxoheptanoyl-[acyl-carrier protein] -> CO2 + 8-Amino-7-oxononanoate + ACP  (cytosol)

3. S-Adenosyl-L-methionine:8-amino-7-oxononanoate aminotransferase (rxn02312_c0), EC 2.6.1.62
   8-Amino-7-oxononanoate + S-Adenosyl-L-methionine -> 7-8-Diaminononanoate + S-Adenosyl-4-methylthio-2-oxobutanoate  (cytosol)